Pathway: Degradation of flavonoids - Prochlorococcus marinus NATL1A
KEGG pathway pme00946
Organism: Prochlorococcus marinus NATL1A (Prokaryotes > Bacteria > Cyanobacteriota > Prochlorococcus)
Projected from a reference pathway through KEGG orthologs, so not all of it need apply to this organism.
Class: Metabolism > Biosynthesis of other secondary metabolites

Flavonoids are polyphenolic compounds with the C6-C3-C6 skeleton structure. Natural flavonoids, including their O-glycoside and C-glycoside forms, are synthesized as plant secondary metabolites and thus ubiquitously found in foods of plant origin. Because of the potential health benefits of dietary flavonoids, there has been much interest in characterizing the involvement of gut microbiome and identifying key metabolites and their interactions. For example, equol metabolized from soy products is known to have estrogenic activity.

## Reactions
- Daidzin => Daidzein. Daidzin + H2O <=> Daidzein + beta-D-Glucose (R13051, EC 3.2.1.21). Catalysed by beta-glucosidase: NATL1_01861.
- Genistin => Genistein. Genistin + H2O <=> Genistein + beta-D-Glucose (R13052, EC 3.2.1.21). Catalysed by beta-glucosidase: NATL1_01861.
- Isoquercitrin => Quercetin. Isoquercitrin + H2O <=> Quercetin + beta-D-Glucose (R13065, EC 3.2.1.21). Catalysed by beta-glucosidase: NATL1_01861.
- Naringenin 7-O-beta-D-glucoside => Naringenin. Naringenin 7-O-beta-D-glucoside + H2O <=> Naringenin + beta-D-Glucose (R13081, EC 3.2.1.21). Catalysed by beta-glucosidase: NATL1_01861.
